One subsystem of AGORA2 Escherichia coli KTE142, a genome-scale metabolic model of Escherichia coli KTE142, version 2.01: 206 reactions and 73 genes (part 1 of 2).

reaction | equation | compartment | EC | gene rule | PMID
Acetyl-CoA:1-alkyl-sn-glycero-3-phosphate 2-O-acetyltransferase | 1-alkyl-sn-glycerol 3-phosphate(1-) + Acetyl-CoA + H+ ⇌ 2-Acetyl-1-alkyl-sn-glycero-3-phosphate + CoA | cytosol | - | A1YU_RS16505 or WP_001569924.1 | -
14-methyl-hexa-decanoyl-ACP[acyl-carrier-protein] transferase | 14-methyl-hexa-decanoyl-ACP + CoA ⇌ acyl carrier protein + fa12coa,Anteiso-C17:0 CoA Anteisoheptadecanoyl-CoA | cytosol | 2.3.1.180 | A1YU_RS19715 | -
2-methylbutanoyl-CoA[acyl-carrier-protein] transferase | 2-methylbutanoyl-CoA(4-) + acyl carrier protein ⇌ 2-methylbutanoyl-ACP,2-methylbutyryl-ACP + CoA | cytosol | 2.3.1.180 | A1YU_RS19715 | -
12-methyl-tetra-decanoyl-ACP[acyl-carrier-protein] transferase | 12-methyl-tetra-decanoyl-ACP + CoA ⇌ acyl carrier protein + fa4coa,Anteiso-C15:0 CoA Anteisopentadecanoyl-CoA | cytosol | 2.3.1.180 | A1YU_RS19715 | -
2-methylpropionyl-CoA[acyl-carrier-protein] transferase | acyl carrier protein + isobutyryl-CoA(4-) ⇌ 2-methylpropionyl-ACP,isobutyryl-ACP + CoA | cytosol | 2.3.1.180 | A1YU_RS19715 | -
14-methyl-pentadecanoyl-ACP[acyl-carrier-protein] transferase | 14-methyl-pentadecanoyl-ACP + CoA ⇌ acyl carrier protein + fa6coa,Iso-C16:0 CoA Isohexadecanoyl-CoA | cytosol | 2.3.1.180 | A1YU_RS19715 | -
15-methyl-hexa-decanoyl-ACP[acyl-carrier-protein] transferase | 15-methyl-hexa-decanoyl-ACP + CoA ⇌ acyl carrier protein + fa11coa, Iso-C17:0 CoA Isoheptadecanoyl-CoA | cytosol | 2.3.1.180 | A1YU_RS19715 | -
13-methyl-tetra-decanoyl-ACP[acyl-carrier-protein] transferase | 13-methyl-tetra-decanoyl-ACP + CoA ⇌ acyl carrier protein + fa3coa,Iso-C15:0 CoA Isopentadecanoyl-CoA | cytosol | 2.3.1.180 | A1YU_RS19715 | -
12-methyl-tridecanoyl-ACP[acyl-carrier-protein] transferase | 12-methyl-tridecanoyl-ACP + CoA ⇌ acyl carrier protein + fa1coa,Iso-C14:0 CoA Isotetradecanoyl-CoA | cytosol | 2.3.1.180 | A1YU_RS19715 | -
3-methylbutanoyl-CoA[acyl-carrier-protein] transferase | acyl carrier protein + Isovaleryl-CoA ⇌ 3-methylbutanoyl-ACP,isovaleryl-ACP + CoA | cytosol | 2.3.1.180 | A1YU_RS19715 | -
hexadecanoyl-ACP[acyl-carrier-protein] transferase | CoA + Palmitoyl-ACP (n-C16:0ACP) ⇌ acyl carrier protein + Palmitoyl-CoA (n-C16:0CoA) | cytosol | 2.3.1.180 | A1YU_RS19715 | -
stearyl-ACP[acyl-carrier-protein] transferase | CoA + Octadecanoyl-ACP (n-C18:0ACP) ⇌ acyl carrier protein + Stearoyl-CoA (n-C18:0CoA) | cytosol | 2.3.1.180 | A1YU_RS19715 | -
tetradecanoyl-ACP[acyl-carrier-protein] transferase | CoA + Myristoyl-ACP (n-C14:0ACP) ⇌ acyl carrier protein + Tetradecanoyl-CoA (n-C14:0CoA) | cytosol | 2.3.1.180 | A1YU_RS19715 | -
myristoyl-1-acylglycerol-3-phosphate O-acyltransferase | 1-tetradecanoyl-sn-glycerol 3-phosphate + Tetradecanoyl-CoA (n-C14:0CoA) → CoA + 1,2-ditetradecanoyl-sn-glycerol 3-phosphate | cytosol | 2.3.1.51 | WP_000965712.1 or A1YU_RS10010 | -
CDP-diacylglycerol synthetase (n-C14:0) | CTP + H+ + 1,2-ditetradecanoyl-sn-glycerol 3-phosphate → CDP-1,2-ditetradecanoylglycerol + Diphosphate | cytosol | 2.7.7.41 | WP_000922446.1 or A1YU_RS18340 or A1YU_RS02040 | -
CDP-Diacylglycerol pyrophostatase (n-C14:0) | CDP-1,2-ditetradecanoylglycerol + H2O → CMP + 2 H+ + 1,2-ditetradecanoyl-sn-glycerol 3-phosphate | cytosol | 3.6.1.26 | A1YU_RS05315 or WP_000708995.1 | -
Phosphatidylglycerol synthase (n-C14:0) | CDP-1,2-ditetradecanoylglycerol + Glycerol 3-phosphate → CMP + H+ + Phosphatidylglycerophosphate (ditetradecanoyl, n-C14:0) | cytosol | 2.7.8.5 | WP_001569991.1 or A1YU_RS15550 or A1YU_RS18345 | -
phosphatidylglycerol phosphate phosphatase (n-C14:0) | H2O + Phosphatidylglycerophosphate (ditetradecanoyl, n-C14:0) → Phosphatidylglycerol (ditetradecanoyl, n-C14:0) + phosphate | cytosol | 3.1.3.27 | (A1YU_RS00875 or WP_000154044.1) or (A1YU_RS18830 or WP_001256538.1) | -
myristoyl-cardiolipin synthase | 2 Phosphatidylglycerol (ditetradecanoyl, n-C14:0) ⇌ cardiolipin (tetratetradecanoyl, n-C14:0) + Glycerol | cytosol | 2.7.8.- | A1YU_RS18970 or A1YU_RS21225 | -
palmitoyl-cardiolipin synthase | 2 Phosphatidylglycerol (dihexadecanoyl, n-C16:0) ⇌ cardiolipin (tetrahexadecanoyl, n-C16:0) + Glycerol | cytosol | 2.7.8.- | A1YU_RS21225 or A1YU_RS18970 | -
stearoyl-cardiolipin synthase | 2 Phosphatidylglycerol (dioctadecanoyl, n-C18:0) ⇌ cardiolipin (tetraoctadecanoyl, n-C18:0) + Glycerol | cytosol | 2.7.8.- | A1YU_RS18970 or A1YU_RS21225 | -
anteisopentadecanoyl-cardiolipin synthase | 2 Phosphatidylglycerol (12-methyl-tetradecanoyl, anteiso-C15) ⇌ cardiolipin (12-methyl-tetradecanoyl, anteiso-C15) + Glycerol | cytosol | 2.7.8.- | A1YU_RS18970 or A1YU_RS21225 | -
anteisoheptadecanoyl-cardiolipin synthase | 2 Phosphatidylglycerol (14-methyl-hexadecanoyl, anteiso-C17) ⇌ cardiolipin (14-methyl-hexadecanoyl, anteiso-C17) + Glycerol | cytosol | 2.7.8.- | A1YU_RS18970 or A1YU_RS21225 | -
isotetradecanoyl-cardiolipin synthase | 2 Phosphatidylglycerol (12-methyltridecanoyl, iso-C14) ⇌ cardiolipin (12-methyl-tridecanoyl, iso-C14) + Glycerol | cytosol | 2.7.8.- | A1YU_RS21225 or A1YU_RS18970 | -
isopentadecanoyl-cardiolipin synthase | 2 Phosphatidylglycerol (13-methyltetradecanoyl, iso-C15) ⇌ cardiolipin (13-methyl-tetradecanoyl, iso-C15) + Glycerol | cytosol | 2.7.8.- | A1YU_RS21225 or A1YU_RS18970 | -
isohexadecanoyl-cardiolipin synthase | 2 Phosphatidylglycerol (14-methylpentadecanoyl, iso-C16) ⇌ cardiolipin (14-methyl-pentadecanoyl, iso-C16) + Glycerol | cytosol | 2.7.8.- | A1YU_RS18970 or A1YU_RS21225 | -
isoheptadecanoyl-cardiolipin synthase | 2 Phosphatidylglycerol (15-methyl-hexadecanoyl, iso-C17) ⇌ cardiolipin (15-methyl-hexadecanoyl, iso-C17) + Glycerol | cytosol | 2.7.8.- | A1YU_RS21225 or A1YU_RS18970 | -
Glycerol dehydrogenase | Glycerol + NAD+ → glycerone + H+ + NADH | cytosol | 1.1.1.6 | (WP_000374004.1 or A1YU_RS22200 or A1YU_RS05180) or (WP_000374004.1 or A1YU_RS22200 or A1YU_RS05180) | -
Glycerol Kinase | ATP + Glycerol → ADP + Glycerol 3-phosphate + H+ | cytosol | 2.7.1.30 | WP_000136788.1 or A1YU_RS05275 | -
glycerol-3-phosphate acyltransferase (C12:0) | Dodecanoyl-ACP (n-C12:0ACP) + Glycerol 3-phosphate → 1-acyl-sn-glycerol 3-phosphate(2-) + acyl carrier protein | cytosol | 2.3.1.15 | (WP_001272796.1 or A1YU_RS04685) or (A1YU_RS09815 and A1YU_RS19725) | -
1-tetradecanoyl-sn-glycerol 3-phosphate O-acyltransferase (n-C12:0) | 1-acyl-sn-glycerol 3-phosphate(2-) + Dodecanoyl-ACP (n-C12:0ACP) → acyl carrier protein + 1,2-didodecanoyl-sn-glycerol 3-phosphate | cytosol | 2.3.1.51 | WP_000965712.1 or A1YU_RS10010 | -
CDP-diacylglycerol synthetase (n-C12:0) | CTP + H+ + 1,2-didodecanoyl-sn-glycerol 3-phosphate → CDP-1,2-didodecanoylglycerol + Diphosphate | cytosol | 2.7.7.41 | A1YU_RS18340 or A1YU_RS02040 or WP_000922446.1 | -
CDP-Diacylglycerol pyrophostatase (n-C12:0) | CDP-1,2-didodecanoylglycerol + H2O → CMP + 2 H+ + 1,2-didodecanoyl-sn-glycerol 3-phosphate | cytosol | 3.6.1.26 | A1YU_RS05315 or WP_000708995.1 | -
Phosphatidylglycerol synthase (n-C12:0) | CDP-1,2-didodecanoylglycerol + Glycerol 3-phosphate → CMP + H+ + Phosphatidylglycerophosphate (didodecanoyl, n-C12:0) | cytosol | 2.7.8.5 | WP_001569991.1 or A1YU_RS15550 or A1YU_RS18345 | -
phosphatidylglycerol phosphate phosphatase (n-C14:0) | H2O + Phosphatidylglycerophosphate (didodecanoyl, n-C12:0) → Phosphatidylglycerol (didodecanoyl, n-C12:0) + phosphate | cytosol | 3.1.3.27 | (WP_000154044.1 or A1YU_RS00875) or (A1YU_RS18830 or WP_001256538.1) | -
Phosphatidylserine syntase (n-C12:0) | CDP-1,2-didodecanoylglycerol + L-serine → CMP + H+ + phosphatidylserine (didodecanoyl, n-C12:0) | cytosol | 2.7.8.8 | A1YU_RS12085 | -
Phosphatidylserine decarboxylase (n-C12:0) | H+ + phosphatidylserine (didodecanoyl, n-C12:0) → CO2 + phosphatidylethanolamine (didodecanoyl, n-C12:0) | cytosol | 4.1.1.65 | A1YU_RS04105 | -
Lysophospholipase L1 (2-acylglycerophosphotidate, n-C12:0) | 1-acyl-sn-glycerol 3-phosphate(2-) + H2O → laurate + Glycerol 3-phosphate + H+ | cytosol | 3.1.1.5 | WP_000487654.1 or A1YU_RS05790 | -
glycerol-3-phosphate acyltransferase (C14:0) | Glycerol 3-phosphate + Myristoyl-ACP (n-C14:0ACP) → 1-tetradecanoyl-sn-glycerol 3-phosphate + acyl carrier protein | cytosol | 2.3.1.15 | (A1YU_RS04685 or WP_001272796.1) or (A1YU_RS09815 and A1YU_RS19725) | -
1-tetradecanoyl-sn-glycerol 3-phosphate O-acyltransferase (n-C14:0) | 1-tetradecanoyl-sn-glycerol 3-phosphate + Myristoyl-ACP (n-C14:0ACP) → acyl carrier protein + 1,2-ditetradecanoyl-sn-glycerol 3-phosphate | cytosol | 2.3.1.51 | A1YU_RS10010 or WP_000965712.1 | -
Lysophospholipase L1 (2-acylglycerophosphotidate, n-C14:0) | 1-tetradecanoyl-sn-glycerol 3-phosphate + H2O → Glycerol 3-phosphate + H+ + tetradecanoate (n-C14:0) | cytosol | 3.1.1.5 | A1YU_RS05790 or WP_000487654.1 | -
glycerol-3-phosphate acyltransferase (C14:1) | Glycerol 3-phosphate + cis-tetradec-7-enoyl-[acyl-carrier protein] (n-C14:1) → 1-tetradec-7-enoyl-sn-glycerol 3-phosphate + acyl carrier protein | cytosol | 2.3.1.15 | (A1YU_RS04685 or WP_001272796.1) or (A1YU_RS09815 and A1YU_RS19725) | -
1-tetradec-7-enoyl-sn-glycerol 3-phosphate O-acyltransferase (n-C14:1) | 1-tetradec-7-enoyl-sn-glycerol 3-phosphate + cis-tetradec-7-enoyl-[acyl-carrier protein] (n-C14:1) → acyl carrier protein + 1,2-ditetradec-7-enoyl-sn-glycerol 3-phosphate | cytosol | 2.3.1.51 | A1YU_RS10010 or WP_000965712.1 | -
CDP-diacylglycerol synthetase (n-C14:1) | CTP + H+ + 1,2-ditetradec-7-enoyl-sn-glycerol 3-phosphate → CDP-1,2-ditetradec-7-enoylglycerol + Diphosphate | cytosol | 2.7.7.41 | WP_000922446.1 or A1YU_RS02040 or A1YU_RS18340 | -
CDP-Diacylglycerol pyrophostatase (n-C14:1) | CDP-1,2-ditetradec-7-enoylglycerol + H2O → CMP + 2 H+ + 1,2-ditetradec-7-enoyl-sn-glycerol 3-phosphate | cytosol | 3.6.1.26 | WP_000708995.1 or A1YU_RS05315 | -
Phosphatidylglycerol synthase (n-C14:1) | CDP-1,2-ditetradec-7-enoylglycerol + Glycerol 3-phosphate → CMP + H+ + Phosphatidylglycerophosphate (ditetradec-7-enoyl, n-C14:1) | cytosol | 2.7.8.5 | A1YU_RS18345 or A1YU_RS15550 or WP_001569991.1 | -
phosphatidylglycerol phosphate phosphatase (n-C14:1) | H2O + Phosphatidylglycerophosphate (ditetradec-7-enoyl, n-C14:1) → Phosphatidylglycerol (ditetradec-7-enoyl, n-C14:1) + phosphate | cytosol | 3.1.3.27 | (WP_000154044.1 or A1YU_RS00875) or (WP_001256538.1 or A1YU_RS18830) | -
Phosphatidylserine syntase (n-C14:1) | CDP-1,2-ditetradec-7-enoylglycerol + L-serine → CMP + H+ + phosphatidylserine (ditetradec-7-enoyl, n-C14:1) | cytosol | 2.7.8.8 | A1YU_RS12085 | -
Phosphatidylserine decarboxylase (n-C14:1) | H+ + phosphatidylserine (ditetradec-7-enoyl, n-C14:1) → CO2 + phosphatidylethanolamine (ditetradec-7-enoyl, n-C14:1) | cytosol | 4.1.1.65 | A1YU_RS04105 | -
Lysophospholipase L1 (2-acylglycerophosphotidate, n-C14:1) | 1-tetradec-7-enoyl-sn-glycerol 3-phosphate + H2O → Glycerol 3-phosphate + H+ + tetradecenoate (n-C14:1) | cytosol | 3.1.1.5 | A1YU_RS05790 or WP_000487654.1 | -
glycerol-3-phosphate acyltransferase (C16:0) | Glycerol 3-phosphate + Palmitoyl-ACP (n-C16:0ACP) → 1-hexadecanoyl-sn-glycerol 3-phosphate + acyl carrier protein | cytosol | 2.3.1.15 | (WP_001272796.1 or A1YU_RS04685) or (A1YU_RS19725 and A1YU_RS09815) | -
palmitoyl-1-acylglycerol-3-phosphate O-acyltransferase | 1-hexadecanoyl-sn-glycerol 3-phosphate + Palmitoyl-CoA (n-C16:0CoA) → CoA + 1,2-dihexadecanoyl-sn-glycerol 3-phosphate | cytosol | 2.3.1.51 | A1YU_RS10010 or WP_000965712.1 | -
CDP-diacylglycerol synthetase (n-C16:0) | CTP + H+ + 1,2-dihexadecanoyl-sn-glycerol 3-phosphate → CDP-1,2-dihexadecanoylglycerol + Diphosphate | cytosol | 2.7.7.41 | WP_000922446.1 or A1YU_RS18340 or A1YU_RS02040 | -
CDP-Diacylglycerol pyrophostatase (n-C16:0) | CDP-1,2-dihexadecanoylglycerol + H2O → CMP + 2 H+ + 1,2-dihexadecanoyl-sn-glycerol 3-phosphate | cytosol | 3.6.1.26 | WP_000708995.1 or A1YU_RS05315 | -
Phosphatidylglycerol synthase (n-C16:0) | CDP-1,2-dihexadecanoylglycerol + Glycerol 3-phosphate → CMP + H+ + Phosphatidylglycerophosphate (dihexadecanoyl, n-C16:0) | cytosol | 2.7.8.5 | A1YU_RS18345 or WP_001569991.1 or A1YU_RS15550 | -
phosphatidylglycerol phosphate phosphatase (n-C16:0) | H2O + Phosphatidylglycerophosphate (dihexadecanoyl, n-C16:0) → Phosphatidylglycerol (dihexadecanoyl, n-C16:0) + phosphate | cytosol | 3.1.3.27 | (WP_000154044.1 or A1YU_RS00875) or (A1YU_RS18830 or WP_001256538.1) | -
Phosphatidylserine syntase (n-C16:0) | CDP-1,2-dihexadecanoylglycerol + L-serine → CMP + H+ + phosphatidylserine (dihexadecanoyl, n-C16:0) | cytosol | 2.7.8.8 | A1YU_RS12085 | -
Phosphatidylserine decarboxylase (n-C16:0) | H+ + phosphatidylserine (dihexadecanoyl, n-C16:0) → CO2 + phosphatidylethanolamine (dihexadecanoyl, n-C16:0) | cytosol | 4.1.1.65 | A1YU_RS04105 | -
1-hexadecanoyl-sn-glycerol 3-phosphate O-acyltransferase (n-C16:0) | 1-hexadecanoyl-sn-glycerol 3-phosphate + Palmitoyl-ACP (n-C16:0ACP) → acyl carrier protein + 1,2-dihexadecanoyl-sn-glycerol 3-phosphate | cytosol | 2.3.1.51 | A1YU_RS10010 or WP_000965712.1 | -
Lysophospholipase L1 (2-acylglycerophosphotidate, n-C16:0) | 1-hexadecanoyl-sn-glycerol 3-phosphate + H2O → Glycerol 3-phosphate + H+ + Hexadecanoate (n-C16:0) | cytosol | 3.1.1.5 | A1YU_RS05790 or WP_000487654.1 | -
glycerol-3-phosphate acyltransferase (C16:1) | Glycerol 3-phosphate + cis-hexadec-9-enoyl-[acyl-carrier protein] (n-C16:1) → 1-hexadec-9-enoyl-sn-glycerol 3-phosphate + acyl carrier protein | cytosol | 2.3.1.15 | (WP_001272796.1 or A1YU_RS04685) or (A1YU_RS19725 and A1YU_RS09815) | -
1-hexadec-7-enoyl-sn-glycerol 3-phosphate O-acyltransferase (n-C16:1) | 1-hexadec-9-enoyl-sn-glycerol 3-phosphate + cis-hexadec-9-enoyl-[acyl-carrier protein] (n-C16:1) → acyl carrier protein + 1,2-dihexadec-9-enoyl-sn-glycerol 3-phosphate | cytosol | 2.3.1.51 | A1YU_RS10010 or WP_000965712.1 | -
CDP-diacylglycerol synthetase (n-C16:1) | CTP + H+ + 1,2-dihexadec-9-enoyl-sn-glycerol 3-phosphate → CDP-1,2-dihexadec-9-enoylglycerol + Diphosphate | cytosol | 2.7.7.41 | WP_000922446.1 or A1YU_RS18340 or A1YU_RS02040 | -
CDP-Diacylglycerol pyrophostatase (n-C16:1) | CDP-1,2-dihexadec-9-enoylglycerol + H2O → CMP + 2 H+ + 1,2-dihexadec-9-enoyl-sn-glycerol 3-phosphate | cytosol | 3.6.1.26 | WP_000708995.1 or A1YU_RS05315 | -
Phosphatidylglycerol synthase (n-C16:1) | CDP-1,2-dihexadec-9-enoylglycerol + Glycerol 3-phosphate → CMP + H+ + Phosphatidylglycerophosphate (dihexadec-9-enoyl, n-C16:1) | cytosol | 2.7.8.5 | WP_001569991.1 or A1YU_RS15550 or A1YU_RS18345 | -
phosphatidylglycerol phosphate phosphatase (n-C16:1) | H2O + Phosphatidylglycerophosphate (dihexadec-9-enoyl, n-C16:1) → Phosphatidylglycerol (dihexadec-9-enoyl, n-C16:1) + phosphate | cytosol | 3.1.3.27 | (WP_000154044.1 or A1YU_RS00875) or (A1YU_RS18830 or WP_001256538.1) | -
Phosphatidylserine syntase (n-C16:1) | CDP-1,2-dihexadec-9-enoylglycerol + L-serine → CMP + H+ + phosphatidylserine (dihexadec-9-enoyl, n-C16:1) | cytosol | 2.7.8.8 | A1YU_RS12085 | -
Phosphatidylserine decarboxylase (n-C16:1) | H+ + phosphatidylserine (dihexadec-9-enoyl, n-C16:1) → CO2 + phosphatidylethanolamine (dihexadec-9enoyl, n-C16:1) | cytosol | 4.1.1.65 | A1YU_RS04105 | -
Lysophospholipase L1 (2-acylglycerophosphotidate, n-C16:1) | 1-hexadec-9-enoyl-sn-glycerol 3-phosphate + H2O → Glycerol 3-phosphate + H+ + Hexadecenoate (n-C16:1) | cytosol | 3.1.1.5 | A1YU_RS05790 or WP_000487654.1 | -
glycerol-3-phosphate acyltransferase (C18:0) | Glycerol 3-phosphate + Octadecanoyl-ACP (n-C18:0ACP) → 1-octadecanoyl-sn-glycerol 3-phosphate + acyl carrier protein | cytosol | 2.3.1.15 | (WP_001272796.1 or A1YU_RS04685) or (A1YU_RS09815 and A1YU_RS19725) | -
stearoyl-1-acylglycerol-3-phosphate O-acyltransferase | 1-octadecanoyl-sn-glycerol 3-phosphate + Stearoyl-CoA (n-C18:0CoA) → CoA + 1,2-dioctadecanoyl-sn-glycerol 3-phosphate | cytosol | 2.3.1.51 | WP_000965712.1 or A1YU_RS10010 | -
CDP-diacylglycerol synthetase (n-C18:0) | CTP + H+ + 1,2-dioctadecanoyl-sn-glycerol 3-phosphate → CDP-1,2-dioctadecanoylglycerol + Diphosphate | cytosol | 2.7.7.41 | A1YU_RS02040 or A1YU_RS18340 or WP_000922446.1 | -
CDP-Diacylglycerol pyrophostatase (n-C18:0) | CDP-1,2-dioctadecanoylglycerol + H2O → CMP + 2 H+ + 1,2-dioctadecanoyl-sn-glycerol 3-phosphate | cytosol | 3.6.1.26 | WP_000708995.1 or A1YU_RS05315 | -
Phosphatidylglycerol synthase (n-C18:0) | CDP-1,2-dioctadecanoylglycerol + Glycerol 3-phosphate → CMP + H+ + Phosphatidylglycerophosphate (dioctadecanoyl, n-C18:0) | cytosol | 2.7.8.5 | A1YU_RS15550 or WP_001569991.1 or A1YU_RS18345 | -
phosphatidylglycerol phosphate phosphatase (n-C18:0) | H2O + Phosphatidylglycerophosphate (dioctadecanoyl, n-C18:0) → Phosphatidylglycerol (dioctadecanoyl, n-C18:0) + phosphate | cytosol | 3.1.3.27 | (WP_000154044.1 or A1YU_RS00875) or (A1YU_RS18830 or WP_001256538.1) | -
Phosphatidylserine syntase (n-C18:0) | CDP-1,2-dioctadecanoylglycerol + L-serine → CMP + H+ + phosphatidylserine (dioctadecanoyl, n-C18:0) | cytosol | 2.7.8.8 | A1YU_RS12085 | -
Phosphatidylserine decarboxylase (n-C18:0) | H+ + phosphatidylserine (dioctadecanoyl, n-C18:0) → CO2 + phosphatidylethanolamine (dioctadecanoyl, n-C18:0) | cytosol | 4.1.1.65 | A1YU_RS04105 | -
1-octadecanoyl-sn-glycerol 3-phosphate O-acyltransferase (n-C18:0) | 1-octadecanoyl-sn-glycerol 3-phosphate + Octadecanoyl-ACP (n-C18:0ACP) → acyl carrier protein + 1,2-dioctadecanoyl-sn-glycerol 3-phosphate | cytosol | 2.3.1.51 | WP_000965712.1 or A1YU_RS10010 | -
Lysophospholipase L1 (2-acylglycerophosphotidate, n-C18:0) | 1-octadecanoyl-sn-glycerol 3-phosphate + H2O → Glycerol 3-phosphate + H+ + octadecanoate (n-C18:0) | cytosol | 3.1.1.5 | WP_000487654.1 or A1YU_RS05790 | -
glycerol-3-phosphate acyltransferase (C18:1) | Glycerol 3-phosphate + cis-octadec-11-enoyl-[acyl-carrier protein] (n-C18:1) → 1-octadec-11-enoyl-sn-glycerol 3-phosphate + acyl carrier protein | cytosol | 2.3.1.15 | (WP_001272796.1 or A1YU_RS04685) or (A1YU_RS09815 and A1YU_RS19725) | -
1-octadec-7-enoyl-sn-glycerol 3-phosphate O-acyltransferase (n-C18:1) | 1-octadec-11-enoyl-sn-glycerol 3-phosphate + cis-octadec-11-enoyl-[acyl-carrier protein] (n-C18:1) → acyl carrier protein + 1,2-dioctadec-11-enoyl-sn-glycerol 3-phosphate | cytosol | 2.3.1.51 | A1YU_RS10010 or WP_000965712.1 | -
CDP-diacylglycerol synthetase (n-C18:1) | CTP + H+ + 1,2-dioctadec-11-enoyl-sn-glycerol 3-phosphate → CDP-1,2-dioctadec-11-enoylglycerol + Diphosphate | cytosol | 2.7.7.41 | WP_000922446.1 or A1YU_RS18340 or A1YU_RS02040 | -
CDP-Diacylglycerol pyrophostatase (n-C18:1) | CDP-1,2-dioctadec-11-enoylglycerol + H2O → CMP + 2 H+ + 1,2-dioctadec-11-enoyl-sn-glycerol 3-phosphate | cytosol | 3.6.1.26 | WP_000708995.1 or A1YU_RS05315 | -
Phosphatidylglycerol synthase (n-C18:1) | CDP-1,2-dioctadec-11-enoylglycerol + Glycerol 3-phosphate → CMP + H+ + Phosphatidylglycerophosphate (dioctadec-11-enoyl, n-C18:1) | cytosol | 2.7.8.5 | A1YU_RS18345 or A1YU_RS15550 or WP_001569991.1 | -
phosphatidylglycerol phosphate phosphatase (n-C18:1) | H2O + Phosphatidylglycerophosphate (dioctadec-11-enoyl, n-C18:1) → Phosphatidylglycerol (dioctadec-11-enoyl, n-C18:1) + phosphate | cytosol | 3.1.3.27 | (WP_000154044.1 or A1YU_RS00875) or (A1YU_RS18830 or WP_001256538.1) | -
Phosphatidylserine syntase (n-C18:1) | CDP-1,2-dioctadec-11-enoylglycerol + L-serine → CMP + H+ + phosphatidylserine (dioctadec-11-enoyl, n-C18:1) | cytosol | 2.7.8.8 | A1YU_RS12085 | -
Phosphatidylserine decarboxylase (n-C18:1) | H+ + phosphatidylserine (dioctadec-11-enoyl, n-C18:1) → CO2 + phosphatidylethanolamine (dioctadec-11-enoyl, n-C18:1) | cytosol | 4.1.1.65 | A1YU_RS04105 | -
Lysophospholipase L1 (2-acylglycerophosphotidate, n-C18:1) | 1-octadec-11-enoyl-sn-glycerol 3-phosphate + H2O → Glycerol 3-phosphate + H+ + octadecenoate (n-C18:1) | cytosol | 3.1.1.5 | A1YU_RS05790 or WP_000487654.1 | -
anteisopentadecanoyl-glycerol-3-phosphate O-acyltransferase | fa4coa,Anteiso-C15:0 CoA Anteisopentadecanoyl-CoA + Glycerol 3-phosphate + H+ → 1-anteisopentadecanoyl-sn-glycerol 3-phosphate (12-methyl-tetradecanoyl, anteiso-C15) + CoA | cytosol | 2.3.1.15 | (A1YU_RS04685 or WP_001272796.1) or (A1YU_RS09815 and A1YU_RS19725) | -
anteisopentadecanoyl-1-acylglycerol-3-phosphate O-acyltransferase | 1-anteisopentadecanoyl-sn-glycerol 3-phosphate (12-methyl-tetradecanoyl, anteiso-C15) + fa4coa,Anteiso-C15:0 CoA Anteisopentadecanoyl-CoA → CoA + H+ + 1,2-dianteisopentadecanoyl-sn-glycerol 3-phosphate (12-methyl-tetradecanoyl, anteiso-C15) | cytosol | 2.3.1.51 | A1YU_RS10010 or WP_000965712.1 | -
anteisopentadecanoyl-phosphatidate cytidylyltransferase | CTP + H+ + 1,2-dianteisopentadecanoyl-sn-glycerol 3-phosphate (12-methyl-tetradecanoyl, anteiso-C15) → CDP-1,2-dianteisopentadecanoylglycerol (12-methyl-tetradecanoyl, anteiso-C15) + Diphosphate | cytosol | 2.7.7.41 | A1YU_RS02040 or A1YU_RS18340 or WP_000922446.1 | -
anteisopentadecanoyl-CDPdiacylglycerolsn-glycerol-3-phosphate 3-phosphatidyltransferase | CDP-1,2-dianteisopentadecanoylglycerol (12-methyl-tetradecanoyl, anteiso-C15) + Glycerol 3-phosphate → CMP + H+ + Phosphatidylglycerophosphate (12-methyl-tetradecanoyl, anteiso-C15) | cytosol | 2.7.8.5 | A1YU_RS15550 or WP_001569991.1 or A1YU_RS18345 | -
anteisopentadecanoyl-Phosphatidylglycerophosphate phosphohydrolase | H2O + Phosphatidylglycerophosphate (12-methyl-tetradecanoyl, anteiso-C15) → Phosphatidylglycerol (12-methyl-tetradecanoyl, anteiso-C15) + phosphate | cytosol | 3.1.3.27 | (WP_000154044.1 or A1YU_RS00875) or (A1YU_RS18830 or WP_001256538.1) | -
anteisopentadecanoyl-CDPdiacylglycerol-serine O-phosphatidyltransferase | CDP-1,2-dianteisopentadecanoylglycerol (12-methyl-tetradecanoyl, anteiso-C15) + L-serine → CMP + H+ + Phosphatidylserine (12-methyl-tetradecanoyl, anteiso-C15) | cytosol | 2.7.8.8 | A1YU_RS12085 | -
anteisopentadecanoyl-phosphatidylserine decarboxylase | H+ + Phosphatidylserine (12-methyl-tetradecanoyl, anteiso-C15) → CO2 + Phosphatidylethanolamine (12-methyl-tetradecanoyl, anteiso-C15) | cytosol | 4.1.1.65 | A1YU_RS04105 | -
anteisoheptadecanoyl-glycerol-3-phosphate O-acyltransferase | fa12coa,Anteiso-C17:0 CoA Anteisoheptadecanoyl-CoA + Glycerol 3-phosphate → 1-anteisoheptadecanoyl-sn-glycerol 3-phosphate (14-methyl-hexadecanoyl, anteiso-C17) + CoA | cytosol | 2.3.1.15 | (WP_001272796.1 or A1YU_RS04685) or (A1YU_RS19725 and A1YU_RS09815) | -
anteisoheptadecanoyl-1-acylglycerol-3-phosphate O-acyltransferase | 1-anteisoheptadecanoyl-sn-glycerol 3-phosphate (14-methyl-hexadecanoyl, anteiso-C17) + fa12coa,Anteiso-C17:0 CoA Anteisoheptadecanoyl-CoA → CoA + 1,2-dianteisoheptadecanoyl-sn-glycerol 3-phosphate (14-methyl-hexadecanoyl, anteiso-C17) | cytosol | 2.3.1.51 | WP_000965712.1 or A1YU_RS10010 | -
anteisoheptadecanoyl-phosphatidate cytidylyltransferase | CTP + H+ + 1,2-dianteisoheptadecanoyl-sn-glycerol 3-phosphate (14-methyl-hexadecanoyl, anteiso-C17) → CDP-1,2-dianteisoheptadecanoylglycerol (14-methyl-hexadecanoyl, anteiso-C17) + Diphosphate | cytosol | 2.7.7.41 | WP_000922446.1 or A1YU_RS18340 or A1YU_RS02040 | -
anteisoheptadecanoyl-CDPdiacylglycerolsn-glycerol-3-phosphate 3-phosphatidyltransferase | CDP-1,2-dianteisoheptadecanoylglycerol (14-methyl-hexadecanoyl, anteiso-C17) + Glycerol 3-phosphate → CMP + H+ + Phosphatidylglycerophosphate (14-methyl-hexadecanoyl, anteiso-C17) | cytosol | 2.7.8.5 | A1YU_RS18345 or WP_001569991.1 or A1YU_RS15550 | -
anteisoheptadecanoyl-Phosphatidylglycerophosphate phosphohydrolase | H2O + Phosphatidylglycerophosphate (14-methyl-hexadecanoyl, anteiso-C17) → Phosphatidylglycerol (14-methyl-hexadecanoyl, anteiso-C17) + phosphate | cytosol | 3.1.3.27 | (WP_000154044.1 or A1YU_RS00875) or (WP_001256538.1 or A1YU_RS18830) | -
anteisoheptadecanoyl-CDPdiacylglycerol-serine O-phosphatidyltransferase | CDP-1,2-dianteisoheptadecanoylglycerol (14-methyl-hexadecanoyl, anteiso-C17) + L-serine → CMP + H+ + Phosphatidylserine (14-methyl-hexadecanoyl, anteiso-C17) | cytosol | 2.7.8.8 | A1YU_RS12085 | -
anteisoheptadecanoyl-phosphatidylserine decarboxylase | H+ + Phosphatidylserine (14-methyl-hexadecanoyl, anteiso-C17) → CO2 + Phosphatidylethanolamine (14-methyl-hexadecanoyl, anteiso-C17) | cytosol | 4.1.1.65 | A1YU_RS04105 | -
isotetradecanoyl-glycerol-3-phosphate O-acyltransferase | Glycerol 3-phosphate + H+ + fa1coa,Iso-C14:0 CoA Isotetradecanoyl-CoA → 1-isotetradecanoyl-sn-glycerol 3-phosphate (12-methyl-tridecanoyl, iso-C14) + CoA | cytosol | 2.3.1.15 | (A1YU_RS04685 or WP_001272796.1) or (A1YU_RS19725 and A1YU_RS09815) | -

Subsystem: Glycerophospholipid metabolism